5. Amino acid metabolism in an organism or community that the file does not name (part 7 of 11)
Subsystem of Model Exported from COBRA Toolbox (lzh0321/dMORP-different-pH), a genome-scale metabolic model of an organism or community that the file does not name. It holds 1529 reactions and 554 genes.

822. coproporphyrinogen III oxidase (coproporphyrin-forming)
   CoproporphyrinogenIII [cytoplasm] + 3 O2 [cytoplasm] + 30.6673 prot-A0A8B4BWN6 [unknownCompartment3] → Coproporphyrin-III [cytoplasm] + 3 H2O2 [cytoplasm]
   Genes: SAMN02745208_02436

823. coproporphyrin ferrochelatase
   Coproporphyrin-III [cytoplasm] + Fe2+ [cytoplasm] + 24.8743 prot-A0A8B4BR86 [unknownCompartment3] → Fe-coproporphyrin-III [cytoplasm] + 2 H+ [cytoplasm]
   Genes: SAMN02745208_00516

824. coproporphyrinogen III oxidase (coproporphyrin-forming)
   CoproporphyrinogenIII [cytoplasm] + 3 O2 [cytoplasm] + 31.526 prot-A0A8B4BRK1 [unknownCompartment3] → Coproporphyrin-III [cytoplasm] + 3 H2O2 [cytoplasm]
   Genes: SAMN02745208_00515

825. coproporphyrinogen dehydrogenase;coproporphyrinogen III dehydrogenase
   CoproporphyrinogenIII [cytoplasm] + 2 S-Adenosyl-L-methionine [cytoplasm] + 548.927 prot-A0A8B4BUQ4 [unknownCompartment3] → 2 5-Deoxyadenosine [cytoplasm] + 2 CO2 [cytoplasm] + 2 L-Methionine [cytoplasm] + ProtoporphyrinogenIX [cytoplasm]
   Genes: SAMN02745208_00767

826. 5-Methyltetrahydropteroyltri-L-glutamate:L-homocysteine (reversible)
   L-Methionine [cytoplasm] + Tetrahydropteroyltri-L-glutamate [cytoplasm] + 19.3519 prot-A0A8B4BQR8 [unknownCompartment3] → 5-Methyltetrahydropteroyltri-L-glutamate [cytoplasm] + L-Homocysteine [cytoplasm]
   Genes: SAMN02745208_00719

827. 5-Methyltetrahydropteroyltri-L-glutamate:L-homocysteine
   5-Methyltetrahydropteroyltri-L-glutamate [cytoplasm] + L-Homocysteine [cytoplasm] + 25.8025 prot-A0A8B4BQR8 [unknownCompartment3] → L-Methionine [cytoplasm] + Tetrahydropteroyltri-L-glutamate [cytoplasm]
   Genes: SAMN02745208_00719

828. 5-Methyltetrahydropteroyltri-L-glutamate:L-homocysteine (reversible)
   L-Methionine [cytoplasm] + Tetrahydropteroyltri-L-glutamate [cytoplasm] + 40.519 prot-A0A8B4BSB2 [unknownCompartment3] → 5-Methyltetrahydropteroyltri-L-glutamate [cytoplasm] + L-Homocysteine [cytoplasm]
   Genes: SAMN02745208_01172

829. 5-Methyltetrahydropteroyltri-L-glutamate:L-homocysteine
   5-Methyltetrahydropteroyltri-L-glutamate [cytoplasm] + L-Homocysteine [cytoplasm] + 54.0253 prot-A0A8B4BSB2 [unknownCompartment3] → L-Methionine [cytoplasm] + Tetrahydropteroyltri-L-glutamate [cytoplasm]
   Genes: SAMN02745208_01172

830. 5-Methyltetrahydropteroyltri-L-glutamate:L-homocysteine (reversible)
   L-Methionine [cytoplasm] + Tetrahydropteroyltri-L-glutamate [cytoplasm] + 19.1833 prot-A0A8B4BR91 [unknownCompartment3] → 5-Methyltetrahydropteroyltri-L-glutamate [cytoplasm] + L-Homocysteine [cytoplasm]
   Genes: SAMN02745208_00882

831. 5-Methyltetrahydropteroyltri-L-glutamate:L-homocysteine
   5-Methyltetrahydropteroyltri-L-glutamate [cytoplasm] + L-Homocysteine [cytoplasm] + 25.5778 prot-A0A8B4BR91 [unknownCompartment3] → L-Methionine [cytoplasm] + Tetrahydropteroyltri-L-glutamate [cytoplasm]
   Genes: SAMN02745208_00882

832. 5-Methyltetrahydrofolate:L-homocysteine S-methyltransferase
   5-Methyltetrahydrofolate [cytoplasm] + L-Homocysteine [cytoplasm] + 1.39389 prot-A0A8B4BQR8 [unknownCompartment3] → L-Methionine [cytoplasm] + Tetrahydrofolate [cytoplasm]
   Genes: SAMN02745208_00719

833. 5,10-Methylenetetrahydrofolate:glycine hydroxymethyltransferase (reversible)
   L-Serine [cytoplasm] + Tetrahydrofolate [cytoplasm] + 0.0197357 prot-A0A8B4BX43 [unknownCompartment3] → 5-10-Methylenetetrahydrofolate [cytoplasm] + Glycine [cytoplasm] + H2O [cytoplasm]
   Genes: SAMN02745208_02001

834. 5-methyltetrahydrofolate:NAD+ oxidoreductase (reversible)
   5-10-Methylenetetrahydrofolate [cytoplasm] + H+ [cytoplasm] + NADH [cytoplasm] + 0.120535 prot-A0A8B4BV19 [unknownCompartment3] → 5-Methyltetrahydrofolate [cytoplasm] + NAD [cytoplasm]
   Genes: SAMN02745208_01440

835. 5-Methyltetrahydrofolate:L-homocysteine S-methyltransferase
   5-Methyltetrahydrofolate [cytoplasm] + L-Homocysteine [cytoplasm] + 4.19898 prot-A0A8B4BT51 [unknownCompartment3] → L-Methionine [cytoplasm] + Tetrahydrofolate [cytoplasm]
   Genes: SAMN02745208_01439

836. S-aminomethyldihydrolipoylprotein:(6S)-tetrahydrofolate
   S-Aminomethyldihydrolipoylprotein [cytoplasm] + Tetrahydrofolate [cytoplasm] + 0.543022 prot-A0A8B4BSB3 [unknownCompartment3] → 5-10-Methylenetetrahydrofolate [cytoplasm] + Dihydrolipolprotein [cytoplasm] + NH3 [cytoplasm]
   Genes: SAMN02745208_01153

837. 5,10-Methylenetetrahydrofolate:3-methyl-2-oxobutanoate
   3-Methyl-2-oxobutanoate [cytoplasm] + 5-10-Methylenetetrahydrofolate [cytoplasm] + H2O [cytoplasm] + 10.668 prot-A0A8B4BQH7 [unknownCompartment3] → 2-Dehydropantoate [cytoplasm] + Tetrahydrofolate [cytoplasm]
   Genes: SAMN02745208_00309

838. (R)-Pantoate:NADP+ 2-oxidoreductase (reversible)
   2-Dehydropantoate [cytoplasm] + H+ [cytoplasm] + NADPH [cytoplasm] + 0.386922 prot-A0A8B4BXN2 [unknownCompartment3] → NADP [cytoplasm] + Pantoate [cytoplasm]
   Genes: SAMN02745208_02144

839. (R)-Pantoate:NADP+ 2-oxidoreductase
   NADP [cytoplasm] + Pantoate [cytoplasm] + 0.241826 prot-A0A8B4BXN2 [unknownCompartment3] → 2-Dehydropantoate [cytoplasm] + H+ [cytoplasm] + NADPH [cytoplasm]
   Genes: SAMN02745208_02144

840. (R)-Pantoate:NADP+ 2-oxidoreductase (reversible)
   2-Dehydropantoate [cytoplasm] + H+ [cytoplasm] + NADPH [cytoplasm] + 0.353733 prot-A0A8B4BRA4 [unknownCompartment3] → NADP [cytoplasm] + Pantoate [cytoplasm]
   Genes: SAMN02745208_00385

841. (R)-Pantoate:NADP+ 2-oxidoreductase
   NADP [cytoplasm] + Pantoate [cytoplasm] + 0.221083 prot-A0A8B4BRA4 [unknownCompartment3] → 2-Dehydropantoate [cytoplasm] + H+ [cytoplasm] + NADPH [cytoplasm]
   Genes: SAMN02745208_00385

842. (R)-Pantoate:beta-alanine ligase (AMP-forming)
   ATP [cytoplasm] + Pantoate [cytoplasm] + beta-Alanine [cytoplasm] + 1.46359 prot-A0A8B4BSZ8 [unknownCompartment3] → AMP [cytoplasm] + PAN [cytoplasm] + PPi [cytoplasm]
   Genes: SAMN02745208_00308

843. ATP:pantothenate 4-phosphotransferase
   ATP [cytoplasm] + PAN [cytoplasm] + 4.10928 prot-A0A8B4BRP5 [unknownCompartment3] → ADP [cytoplasm] + D-4-Phosphopantothenate [cytoplasm]
   Genes: SAMN02745208_01005

844. (R)-4-Phosphopantothenate:L-cysteine ligase
   ATP [cytoplasm] + D-4-Phosphopantothenate [cytoplasm] + L-Cysteine [cytoplasm] + 21.7143 prot-A0A8B4BVJ0 [unknownCompartment3] → (R)-4-Phosphopantothenoyl-L-cysteine [cytoplasm] + AMP [cytoplasm] + PPi [cytoplasm]
   Genes: SAMN02745208_02223

845. pantothenate:Na+ symporter (reversible)
   Na+ [cytoplasm] + PAN [cytoplasm] + 0.297155 prot-A0A8B4BTG7 [unknownCompartment3] → Na+ [extracellular] + PAN [extracellular]
   Genes: SAMN02745208_01348

846. pantothenate:Na+ symporter
   Na+ [extracellular] + PAN [extracellular] + 0.297155 prot-A0A8B4BTG7 [unknownCompartment3] → Na+ [cytoplasm] + PAN [cytoplasm]
   Genes: SAMN02745208_01348

847. 5,6,7,8-Tetrahydrofolate:NADP+ oxidoreductase
   NADP [cytoplasm] + Tetrahydrofolate [cytoplasm] + 0.0182032 prot-A0A8B4BRN4 [unknownCompartment3] → Dihydrofolate [cytoplasm] + H+ [cytoplasm] + NADPH [cytoplasm]
   Genes: SAMN02745208_00024

848. R04326 (reversible)
   H+ [cytoplasm] + N-Formyl-GAR [cytoplasm] + Tetrahydrofolate [cytoplasm] + 0.150493 prot-A0A8B4BVH7 [unknownCompartment3] → 5-10-Methenyltetrahydrofolate [cytoplasm] + GAR [cytoplasm] + H2O [cytoplasm]
   Genes: SAMN02745208_01320

849. 5,10-methenyltetrahydrofolate hydrolase
   5-10-Methenyltetrahydrofolate [cytoplasm] + H2O [cytoplasm] + 0.543022 prot-A0A8B4BSB3 [unknownCompartment3] → 5-Formyltetrahydrofolate [cytoplasm] + H+ [cytoplasm]
   Genes: SAMN02745208_01153

850. 5-Formyltetrahydrofolate cyclo-ligase (ADP-forming)
   5-Formyltetrahydrofolate [cytoplasm] + ATP [cytoplasm] + H+ [cytoplasm] + 1.08339 prot-A0A8B4BW91 [unknownCompartment3] → 5-10-Methenyltetrahydrofolate [cytoplasm] + ADP [cytoplasm] + Phosphate [cytoplasm]
   Genes: SAMN02745208_01624

851. 5-methyltetrahydrofolate:NADP+ oxidoreductase (reversible)
   5-10-Methylenetetrahydrofolate [cytoplasm] + H+ [cytoplasm] + NADPH [cytoplasm] + 0.120535 prot-A0A8B4BV19 [unknownCompartment3] → 5-Methyltetrahydrofolate [cytoplasm] + NADP [cytoplasm]
   Genes: SAMN02745208_01440

852. 5-methyltetrahydrofolate:NAD+ oxidoreductase
   5-Methyltetrahydrofolate [cytoplasm] + NAD [cytoplasm] + 0.120535 prot-A0A8B4BV19 [unknownCompartment3] → 5-10-Methylenetetrahydrofolate [cytoplasm] + H+ [cytoplasm] + NADH [cytoplasm]
   Genes: SAMN02745208_01440

853. 5-methyltetrahydrofolate:NADP+ oxidoreductase
   5-Methyltetrahydrofolate [cytoplasm] + NADP [cytoplasm] + 0.120535 prot-A0A8B4BV19 [unknownCompartment3] → 5-10-Methylenetetrahydrofolate [cytoplasm] + H+ [cytoplasm] + NADPH [cytoplasm]
   Genes: SAMN02745208_01440

854. dihydrolipoylprotein:NAD+ oxidoreductase
   Dihydrolipolprotein [cytoplasm] + NAD [cytoplasm] + 0.0154273 prot-A0A8B4BRE6 [unknownCompartment3] → H+ [cytoplasm] + Lipoylprotein [cytoplasm] + NADH [cytoplasm]
   Genes: SAMN02745208_00426

855. glycine:lipoylprotein oxidoreductase (decarboxylating and
   Glycine [cytoplasm] + Lipoylprotein [cytoplasm] + 2.46738 prot-A0A8B4BT04 [unknownCompartment3] + 2.23643 prot-A0A8B4BUD1 [unknownCompartment3] → CO2 [cytoplasm] + S-Aminomethyldihydrolipoylprotein [cytoplasm]
   Genes: SAMN02745208_01154 and SAMN02745208_01155

856. dihydrolipoylprotein:NAD+ oxidoreductase (reversible)
   H+ [cytoplasm] + Lipoylprotein [cytoplasm] + NADH [cytoplasm] + 0.030958 prot-A0A8B4BRE6 [unknownCompartment3] → Dihydrolipolprotein [cytoplasm] + NAD [cytoplasm]
   Genes: SAMN02745208_00426

857. dihydrolipoylprotein:NAD+ oxidoreductase
   Dihydrolipolprotein [cytoplasm] + NAD [cytoplasm] + 0.0150235 prot-A0A8B4BTR5 [unknownCompartment3] → H+ [cytoplasm] + Lipoylprotein [cytoplasm] + NADH [cytoplasm]
   Genes: SAMN02745208_01573

858. dihydrolipoylprotein:NAD+ oxidoreductase (reversible)
   H+ [cytoplasm] + Lipoylprotein [cytoplasm] + NADH [cytoplasm] + 0.0301476 prot-A0A8B4BTR5 [unknownCompartment3] → Dihydrolipolprotein [cytoplasm] + NAD [cytoplasm]
   Genes: SAMN02745208_01573

859. dihydrolipoylprotein:NAD+ oxidoreductase
   Dihydrolipolprotein [cytoplasm] + NAD [cytoplasm] + 0.0153325 prot-A0A8B4BTI3 [unknownCompartment3] → H+ [cytoplasm] + Lipoylprotein [cytoplasm] + NADH [cytoplasm]
   Genes: SAMN02745208_01511

860. dihydrolipoylprotein:NAD+ oxidoreductase (reversible)
   H+ [cytoplasm] + Lipoylprotein [cytoplasm] + NADH [cytoplasm] + 0.0307676 prot-A0A8B4BTI3 [unknownCompartment3] → Dihydrolipolprotein [cytoplasm] + NAD [cytoplasm]
   Genes: SAMN02745208_01511

861. 5-Phospho-D-ribosylamine:glycine ligase (ADP-forming)
   5-Phosphoribosylamine [cytoplasm] + ATP [cytoplasm] + Glycine [cytoplasm] + 1.78437 prot-A0A8B4BVH0 [unknownCompartment3] → ADP [cytoplasm] + GAR [cytoplasm] + Phosphate [cytoplasm]
   Genes: SAMN02745208_01318

862. L-homocysteine hydrogen-sulfide-lyase (deaminating; 2-oxobutanoate-forming)
   H2O [cytoplasm] + L-Homocysteine [cytoplasm] + 8191.85 prot-A0A8B4BX28 [unknownCompartment3] → 2-Oxobutyrate [cytoplasm] + H2S [cytoplasm] + NH3 [cytoplasm]
   Genes: SAMN02745208_01929

863. 2-hydroxybutyrate:NAD+ oxidoreductase (reversible)
   2-Oxobutyrate [cytoplasm] + H+ [cytoplasm] + NADH [cytoplasm] + 0.00406342 prot-A0A8B4BV72 [unknownCompartment3] → 2-Hydroxybutanoic-acid [cytoplasm] + NAD [cytoplasm]
   Genes: SAMN02745208_01212

864. 2-hydroxybutyrate:NAD+ oxidoreductase
   2-Hydroxybutanoic-acid [cytoplasm] + NAD [cytoplasm] + 0.00406342 prot-A0A8B4BV72 [unknownCompartment3] → 2-Oxobutyrate [cytoplasm] + H+ [cytoplasm] + NADH [cytoplasm]
   Genes: SAMN02745208_01212

865. 2-hydroxybutyrate:NAD+ oxidoreductase (reversible)
   2-Oxobutyrate [cytoplasm] + H+ [cytoplasm] + NADH [cytoplasm] + 0.00423736 prot-A0A8B4BXX3 [unknownCompartment3] → 2-Hydroxybutanoic-acid [cytoplasm] + NAD [cytoplasm]
   Genes: SAMN02745208_02788

866. 2-hydroxybutyrate:NAD+ oxidoreductase
   2-Hydroxybutanoic-acid [cytoplasm] + NAD [cytoplasm] + 0.00423736 prot-A0A8B4BXX3 [unknownCompartment3] → 2-Oxobutyrate [cytoplasm] + H+ [cytoplasm] + NADH [cytoplasm]
   Genes: SAMN02745208_02788

867. O-Succinyl-L-homoserine succinate-lyase (adding cysteine)
   H2S [cytoplasm] + O-Succinyl-L-homoserine [cytoplasm] + 0.108629 prot-A0A8B4BT62 [unknownCompartment3] → L-Homocysteine [cytoplasm] + Succinate [cytoplasm]
   Genes: SAMN02745208_01240

868. L-Serine hydro-lyase (adding homocysteine)
   L-Homocysteine [cytoplasm] + L-Serine [cytoplasm] + 0.234758 prot-A0A8B4BVF2 [unknownCompartment3] → Cystathionine [cytoplasm] + H2O [cytoplasm]
   Genes: SAMN02745208_01003

869. L-Cystathionine Lysteine-lyase (deaminating)
   Cystathionine [cytoplasm] + H2O [cytoplasm] + 5.99298 prot-A0A8B4BX28 [unknownCompartment3] → 2-Oxobutyrate [cytoplasm] + L-Cysteine [cytoplasm] + NH3 [cytoplasm]
   Genes: SAMN02745208_01929

870. L-Cysteine L-homocysteine-lyase (deaminating)
   H2O [cytoplasm] + L-Cysteine [cytoplasm] + 18.209 prot-A0A8B4BYQ1 [unknownCompartment3] → H2S [cytoplasm] + NH3 [cytoplasm] + Pyruvate [cytoplasm]
   Genes: SAMN02745208_03072

871. L-serine hydro-lyase (adding hydrogen sulfide, L-cysteine-forming)
   H2S [cytoplasm] + L-Serine [cytoplasm] + 0.234758 prot-A0A8B4BVF2 [unknownCompartment3] → H2O [cytoplasm] + L-Cysteine [cytoplasm]
   Genes: SAMN02745208_01003

872. L-Cysteine L-homocysteine-lyase (deaminating)
   H2O [cytoplasm] + L-Cysteine [cytoplasm] + 16.995 prot-A0A8B4BX28 [unknownCompartment3] → H2S [cytoplasm] + NH3 [cytoplasm] + Pyruvate [cytoplasm]
   Genes: SAMN02745208_01929

873. pyruvate phosphate dikinase;pyruvate orthophosphate dikinase
   ATP [cytoplasm] + Phosphate [cytoplasm] + Pyruvate [cytoplasm] + 1.82856 prot-A0A8B4BR06 [unknownCompartment3] → AMP [cytoplasm] + PPi [cytoplasm] + Phosphoenolpyruvate [cytoplasm]
   Genes: SAMN02745208_00584

874. 2-Phospho-D-glycerate hydro-lyase (reversible)
   H2O [cytoplasm] + Phosphoenolpyruvate [cytoplasm] + 0.381975 prot-A0A8B4BWG0 [unknownCompartment3] → 2-Phospho-D-glycerate [cytoplasm]
   Genes: SAMN02745208_02562

875. 2-Phospho-D-glycerate 2,3-phosphomutase (reversible)
   2-Phospho-D-glycerate [cytoplasm] + 0.0298088 prot-A0A8B4C025 [unknownCompartment3] → 3-Phosphoglycerate [cytoplasm]
   Genes: SAMN02745208_03108

876. ATP:3-phospho-D-glycerate 1-phosphotransferase (reversible)
   3-Phosphoglycerate [cytoplasm] + ATP [cytoplasm] + 0.0128681 prot-A0A8B4C004 [unknownCompartment3] → 1-3-Bisphospho-D-glycerate [cytoplasm] + ADP [cytoplasm]
   Genes: SAMN02745208_02566

877. ATP:3-phospho-D-glycerate 1-phosphotransferase
   1-3-Bisphospho-D-glycerate [cytoplasm] + ADP [cytoplasm] + 0.00447673 prot-A0A8B4C004 [unknownCompartment3] → 3-Phosphoglycerate [cytoplasm] + ATP [cytoplasm]
   Genes: SAMN02745208_02566

878. 2-Phospho-D-glycerate 2,3-phosphomutase
   3-Phosphoglycerate [cytoplasm] + 0.0111923 prot-A0A8B4C025 [unknownCompartment3] → 2-Phospho-D-glycerate [cytoplasm]
   Genes: SAMN02745208_03108

879. 2-Phospho-D-glycerate 2,3-phosphomutase (reversible)
   2-Phospho-D-glycerate [cytoplasm] + 0.079383 prot-A0A8B4BX98 [unknownCompartment3] → 3-Phosphoglycerate [cytoplasm]
   Genes: SAMN02745208_02564

880. 2-Phospho-D-glycerate 2,3-phosphomutase
   3-Phosphoglycerate [cytoplasm] + 0.0298061 prot-A0A8B4BX98 [unknownCompartment3] → 2-Phospho-D-glycerate [cytoplasm]
   Genes: SAMN02745208_02564

881. 2-Phospho-D-glycerate 2,3-phosphomutase (reversible)
   2-Phospho-D-glycerate [cytoplasm] + 0.0274288 prot-A0A8B4BXC6 [unknownCompartment3] → 3-Phosphoglycerate [cytoplasm]
   Genes: SAMN02745208_02029

882. 2-Phospho-D-glycerate 2,3-phosphomutase
   3-Phosphoglycerate [cytoplasm] + 0.0102987 prot-A0A8B4BXC6 [unknownCompartment3] → 2-Phospho-D-glycerate [cytoplasm]
   Genes: SAMN02745208_02029

883. 3-phosphoglycerate dehydrogenase;D-3-phosphoglycerate dehydrogenase
   3-Phosphoglycerate [cytoplasm] + NAD [cytoplasm] + 0.00426948 prot-A0A8B4BTB9 [unknownCompartment3] → 3-Phosphonooxypyruvate [cytoplasm] + H+ [cytoplasm] + NADH [cytoplasm]
   Genes: SAMN02745208_00699

884. 3-phosphoglycerate dehydrogenase;D-3-phosphoglycerate dehydrogenase (reversible)
   3-Phosphonooxypyruvate [cytoplasm] + H+ [cytoplasm] + NADH [cytoplasm] + 0.0066792 prot-A0A8B4BTB9 [unknownCompartment3] → 3-Phosphoglycerate [cytoplasm] + NAD [cytoplasm]
   Genes: SAMN02745208_00699

885. phosphate:oxaloacetate carboxy-lyase
   CO2 [cytoplasm] + H2O [cytoplasm] + Phosphoenolpyruvate [cytoplasm] + 0.0541209 prot-A0A8B4BV85 [unknownCompartment3] → Oxaloacetate [cytoplasm] + Phosphate [cytoplasm]
   Genes: SAMN02745208_01214

886. ATP:oxaloacetate carboxy-lyase (transphosphorylating)
   ATP [cytoplasm] + Oxaloacetate [cytoplasm] + 0.426791 prot-A0A8B4BPQ1 [unknownCompartment3] → ADP [cytoplasm] + CO2 [cytoplasm] + Phosphoenolpyruvate [cytoplasm]
   Genes: SAMN02745208_00245

887. Phosphoenolpyruvate:D-erythrose-4-phosphate
   D-Erythrose4-phosphate [cytoplasm] + H2O [cytoplasm] + Phosphoenolpyruvate [cytoplasm] + 0.0904554 prot-A0A8B4BS41 [unknownCompartment3] → DAHP [cytoplasm] + Phosphate [cytoplasm]
   Genes: SAMN02745208_00206

888. 2-Dehydro-3-deoxy-D-arabino-heptonate 7-phosphate phosphate-lyase
   DAHP [cytoplasm] + 0.000439722 prot-A0A8B4BR74 [unknownCompartment3] → 3-Dehydroquinate [cytoplasm] + Phosphate [cytoplasm]
   Genes: SAMN02745208_00333

889. 3-Dehydroquinate hydro-lyase
   3-Dehydroquinate [cytoplasm] + 0.0147876 prot-A0A8B4BTM6 [unknownCompartment3] → 3-Dehydroshikimate [cytoplasm] + H2O [cytoplasm]
   Genes: SAMN02745208_01541

890. Shikimate:NADP+ 5-oxidoreductase (reversible)
   3-Dehydroshikimate [cytoplasm] + H+ [cytoplasm] + NADPH [cytoplasm] + 0.0257194 prot-A0A8B4BS62 [unknownCompartment3] → NADP [cytoplasm] + Shikimate [cytoplasm]
   Genes: SAMN02745208_00783

891. ATP:shikimate 3-phosphotransferase
   ATP [cytoplasm] + Shikimate [cytoplasm] + 0.0926389 prot-A0A8B4BVU2 [unknownCompartment3] → 3-phosphoshikimate [cytoplasm] + ADP [cytoplasm]
   Genes: SAMN02745208_01147

892. Phosphoenolpyruvate:3-phosphoshikimate
   3-phosphoshikimate [cytoplasm] + Phosphoenolpyruvate [cytoplasm] + 0.125206 prot-A0A8B4BPW0 [unknownCompartment3] → 5-O-1-Carboxyvinyl-3-phosphoshikimate [cytoplasm] + Phosphate [cytoplasm]
   Genes: SAMN02745208_00329

893. 5-O-(1-Carboxyvinyl)-3-phosphoshikimate phosphate-lyase
   5-O-1-Carboxyvinyl-3-phosphoshikimate [cytoplasm] + 13.5252 prot-A0A8B4BQR2 [unknownCompartment3] → Chorismate [cytoplasm] + Phosphate [cytoplasm]
   Genes: SAMN02745208_00334

894. Chorismate pyruvate-lyase (amino-accepting)
   Chorismate [cytoplasm] + NH3 [cytoplasm] + 0.0161039 prot-A0A8B4BRN6 [unknownCompartment3] + 0.0374935 prot-A0A8B4BS60 [unknownCompartment3] → H2O [cytoplasm] + Pyruvate [cytoplasm] + Vitamin-L1 [cytoplasm]
   Genes: SAMN02745208_00689 and SAMN02745208_00688

895. pyruvate carboxylase
   ATP [cytoplasm] + H2CO3 [cytoplasm] + Pyruvate [cytoplasm] + 0.229014 prot-A0A8B4BWZ9 [unknownCompartment3] → ADP [cytoplasm] + Oxaloacetate [cytoplasm] + Phosphate [cytoplasm]
   Genes: SAMN02745208_01529

896. L-Aspartic acid:oxygen oxidoreductase (deaminating) (reversible)
   H2O2 [cytoplasm] + NH3 [cytoplasm] + Oxaloacetate [cytoplasm] + 0.0155889 prot-A0A8B4BYA5 [unknownCompartment3] → H2O [cytoplasm] + L-Aspartate [cytoplasm] + O2 [cytoplasm]
   Genes: SAMN02745208_01968

897. L-Citrulline:L-aspartate ligase (AMP-forming)
   ATP [cytoplasm] + Citrulline [cytoplasm] + L-Aspartate [cytoplasm] + 3.45026 prot-A0A8B4BQY2 [unknownCompartment3] → AMP [cytoplasm] + L-Argininosuccinate [cytoplasm] + PPi [cytoplasm]
   Genes: SAMN02745208_00251

898. N-(L-Argininosuccinate) arginie-lyase
   L-Argininosuccinate [cytoplasm] + 0.00493174 prot-A0A8B4BQK1 [unknownCompartment3] → Fumarate [cytoplasm] + L-Arginine [cytoplasm]
   Genes: SAMN02745208_00250

899. N-(L-Argininosuccinate) arginie-lyase (reversible)
   Fumarate [cytoplasm] + L-Arginine [cytoplasm] + 0.00493174 prot-A0A8B4BQK1 [unknownCompartment3] → L-Argininosuccinate [cytoplasm]
   Genes: SAMN02745208_00250

900. arginase
   H2O [cytoplasm] + L-Arginine [cytoplasm] + 0.00362755 prot-A0A8B4BSX5 [unknownCompartment3] → Ornithine [cytoplasm] + Urea [cytoplasm]
   Genes: SAMN02745208_01156

901. L-Ornithine ammonia-lyase(cyclizing)
   Ornithine [cytoplasm] + 0.518794 prot-A0A8B4BWB4 [unknownCompartment3] → L-Proline [cytoplasm] + NH3 [cytoplasm]
   Genes: SAMN02745208_02380

902. L-Proline:NAD+ 5-oxidoreductase (reversible)
   L-Proline [cytoplasm] + NAD [cytoplasm] + 0.0384033 prot-A0A8B4BTN2 [unknownCompartment3] → 1-Pyrroline-5-carboxylate [cytoplasm] + H+ [cytoplasm] + NADH [cytoplasm]
   Genes: SAMN02745208_01420

903. L-Proline:NAD+ 5-oxidoreductase
   1-Pyrroline-5-carboxylate [cytoplasm] + H+ [cytoplasm] + NADH [cytoplasm] + 0.00195977 prot-A0A8B4BTN2 [unknownCompartment3] → L-Proline [cytoplasm] + NAD [cytoplasm]
   Genes: SAMN02745208_01420

904. L-Proline:NAD+ 5-oxidoreductase (reversible)
   L-Proline [cytoplasm] + NAD [cytoplasm] + 0.0382362 prot-A0A8B4BUR6 [unknownCompartment3] → 1-Pyrroline-5-carboxylate [cytoplasm] + H+ [cytoplasm] + NADH [cytoplasm]
   Genes: SAMN02745208_00777

905. L-Proline:NAD+ 5-oxidoreductase
   1-Pyrroline-5-carboxylate [cytoplasm] + H+ [cytoplasm] + NADH [cytoplasm] + 0.00195124 prot-A0A8B4BUR6 [unknownCompartment3] → L-Proline [cytoplasm] + NAD [cytoplasm]
   Genes: SAMN02745208_00777

906. proline:Na+ symporter (reversible)
   L-Proline [cytoplasm] + Na+ [cytoplasm] + 0.338398 prot-A0A8B4BTE8 [unknownCompartment3] → L-Proline [extracellular] + Na+ [extracellular]
   Genes: SAMN02745208_00732

907. proline:Na+ symporter
   L-Proline [extracellular] + Na+ [extracellular] + 0.338398 prot-A0A8B4BTE8 [unknownCompartment3] → L-Proline [cytoplasm] + Na+ [cytoplasm]
   Genes: SAMN02745208_00732

908. pyrroline-5-carboxylate reductase;PCA reductase
   1-Pyrroline-5-carboxylate [cytoplasm] + H+ [cytoplasm] + NADPH [cytoplasm] + 0.00203417 prot-A0A8B4BUR6 [unknownCompartment3] → L-Proline [cytoplasm] + NADP [cytoplasm]
   Genes: SAMN02745208_00777

909. arginase (reversible)
   Ornithine [cytoplasm] + Urea [cytoplasm] + 0.00186654 prot-A0A8B4BSX5 [unknownCompartment3] → H2O [cytoplasm] + L-Arginine [cytoplasm]
   Genes: SAMN02745208_01156

910. arginine decarboxylase;arginine decarboxylase, degradative;pyruvoyl-dependent arginine decarboxylase;arginine decarboxylase, biosynthetic
   L-Arginine [cytoplasm] + 1.35003 prot-A0A8B4BRD2 [unknownCompartment3] → Agmatine [cytoplasm] + CO2 [cytoplasm]
   Genes: SAMN02745208_00424

911. Agmatine amidinohydrolase
   Agmatine [cytoplasm] + H2O [cytoplasm] + 2.97472 prot-A0A8B4BUE0 [unknownCompartment3] → Putrescine [cytoplasm] + Urea [cytoplasm]
   Genes: SAMN02745208_01838

912. carboxyspermidine dehydrogenase
   H+ [cytoplasm] + L-Aspartic-4-semialdehyde [cytoplasm] + NADPH [cytoplasm] + Putrescine [cytoplasm] + 0.48138 prot-A0A8B4C0U8 [unknownCompartment3] → Carboxyspermidine [cytoplasm] + H2O [cytoplasm] + NADP [cytoplasm]
   Genes: SAMN02745208_02874

913. carboxyspermidine decarboxylase
   Carboxyspermidine [cytoplasm] + 0.241351 prot-A0A8B4BZJ6 [unknownCompartment3] → CO2 [cytoplasm] + Spermidine [cytoplasm]
   Genes: SAMN02745208_02875

914. Urea amidohydrolase
   H2O [cytoplasm] + Urea [cytoplasm] + 0.00288813 prot-A0A8B4BRB8 [unknownCompartment3] + 0.000555603 prot-A0A8B4BUE2 [unknownCompartment3] + 0.000532725 prot-A0A8B4BV43 [unknownCompartment3] → CO2 [cytoplasm] + 2 NH3 [cytoplasm]
   Genes: SAMN02745208_00903 and SAMN02745208_00902 and SAMN02745208_00901

915. arginine decarboxylase;arginine decarboxylase, degradative;pyruvoyl-dependent arginine decarboxylase;arginine decarboxylase, biosynthetic (reversible)
   Agmatine [cytoplasm] + CO2 [cytoplasm] + 1.35003 prot-A0A8B4BRD2 [unknownCompartment3] → L-Arginine [cytoplasm]
   Genes: SAMN02745208_00424

916. ornithine racemase
   Ornithine [cytoplasm] + 0.00704183 prot-A0A8B4BZ57 [unknownCompartment3] → D-Ornithine [cytoplasm]
   Genes: SAMN02745208_02877

917. ornithine racemase (reversible)
   D-Ornithine [cytoplasm] + 0.00704183 prot-A0A8B4BZ57 [unknownCompartment3] → Ornithine [cytoplasm]
   Genes: SAMN02745208_02877

918. L-aspartate:L-glutamine amido-ligase (AMP-forming)
   ATP [cytoplasm] + H2O [cytoplasm] + L-Aspartate [cytoplasm] + L-Glutamine [cytoplasm] + 3.33607 prot-A0A8B4BT87 [unknownCompartment3] → AMP [cytoplasm] + L-Asparagine [cytoplasm] + L-Glutamate [cytoplasm] + PPi [cytoplasm]
   Genes: SAMN02745208_00242

919. L-Asparagine amidohydrolase
   H2O [cytoplasm] + L-Asparagine [cytoplasm] + 0.00178694 prot-A0A8B4BS15 [unknownCompartment3] → L-Aspartate [cytoplasm] + NH3 [cytoplasm]
   Genes: SAMN02745208_00723

920. L-aspartate:L-glutamine amido-ligase (AMP-forming)
   ATP [cytoplasm] + H2O [cytoplasm] + L-Aspartate [cytoplasm] + L-Glutamine [cytoplasm] + 3.21866 prot-A0A8B4BV23 [unknownCompartment3] → AMP [cytoplasm] + L-Asparagine [cytoplasm] + L-Glutamate [cytoplasm] + PPi [cytoplasm]
   Genes: SAMN02745208_02054

921. 4-amino-4-deoxychorismate synthase;aminodeoxychorismate synthase (reversible)
   4-Amino-4-deoxychorismate [cytoplasm] + L-Glutamate [cytoplasm] + 2.80354 prot-A0A8B4BRN6 [unknownCompartment3] → Chorismate [cytoplasm] + L-Glutamine [cytoplasm]
   Genes: SAMN02745208_00688

922. Chorismate pyruvate-lyase (amino-accepting)
   Chorismate [cytoplasm] + L-Glutamine [cytoplasm] + 0.0161039 prot-A0A8B4BRN6 [unknownCompartment3] + 0.0374935 prot-A0A8B4BS60 [unknownCompartment3] → L-Glutamate [cytoplasm] + Pyruvate [cytoplasm] + Vitamin-L1 [cytoplasm]
   Genes: SAMN02745208_00689 and SAMN02745208_00688

923. alpha-aminoadipate aminotransferase;2-aminoadipatee:2-oxoglutarate aminotransferase;2-aminoadipate-2-oxoglutarate aminotransferase;L-2-aminoadipate aminotransferase (reversible)
   2-Oxoadipate [cytoplasm] + L-Glutamate [cytoplasm] + 7.497 prot-A0A8B4BWC9 [unknownCompartment3] → 2-Oxoglutarate [cytoplasm] + L-2-Aminoadipate [cytoplasm]
   Genes: SAMN02745208_02343

924. 2-succinyl-5-enolpyruvyl-6-hydroxy-3-cyclohexene-1-carboxylate
   2-Oxoglutarate [cytoplasm] + Isochorismate [cytoplasm] + 63.7659 prot-A0A8B4BX00 [unknownCompartment3] → 2-Succinyl-5-enolpyruvyl-6-hydroxy-3-cyclohexene-1-carboxylate [cytoplasm] + CO2 [cytoplasm]
   Genes: SAMN02745208_02296

925. 2-succinyl-6-hydroxy-2,4-cyclohexadiene-1-carboxylate synthase
   2-Succinyl-5-enolpyruvyl-6-hydroxy-3-cyclohexene-1-carboxylate [cytoplasm] + 0.0491933 prot-A0A8B4BVT1 [unknownCompartment3] → Pyruvate [cytoplasm] + SHCHC [cytoplasm]
   Genes: SAMN02745208_02297

926. D-lactate dehydrogenase
   H+ [cytoplasm] + NADH [cytoplasm] + Pyruvate [cytoplasm] + 0.000349128 prot-A0A8B4BRH0 [unknownCompartment3] → D-Lactate [cytoplasm] + NAD [cytoplasm]
   Genes: SAMN02745208_00475

927. hydroxyacylglutathione hydrolase;S-lactoylglutathione hydrolase;glyoxalase II (cytoplasmic) (reversible)
   D-Lactate [cytoplasm] + Glutathione [cytoplasm] + 0.00160821 prot-A0A8B4BVT4 [unknownCompartment3] → (R)-S-Lactoylglutathione [cytoplasm] + H2O [cytoplasm]
   Genes: SAMN02745208_01137

928. hydroxyacylglutathione hydrolase;S-lactoylglutathione hydrolase;glyoxalase II (cytoplasmic)
   (R)-S-Lactoylglutathione [cytoplasm] + H2O [cytoplasm] + 0.00160821 prot-A0A8B4BVT4 [unknownCompartment3] → D-Lactate [cytoplasm] + Glutathione [cytoplasm]
   Genes: SAMN02745208_01137

929. glutathione peroxidase
   2 Glutathione [cytoplasm] + H2O2 [cytoplasm] + 0.00752612 prot-A0A8B4BW99 [unknownCompartment3] → Glutathione-disulfide [cytoplasm] + 2 H2O [cytoplasm]
   Genes: SAMN02745208_02323

930. glutathione gamma-glutamate hydrolase;(glutathion gamma-glutamyl hydrolase;glutathione hydrolase
   Glutathione [cytoplasm] + H2O [cytoplasm] + 1.46557 prot-A0A8B4BY26 [unknownCompartment3] → Cys-Gly [cytoplasm] + L-Glutamate [cytoplasm]
   Genes: SAMN02745208_02866

931. cysteinylglycine dipeptidase;Cys-Gly metallodipeptidase
   Cys-Gly [cytoplasm] + H2O [cytoplasm] + 0.000492109 prot-A0A8B4BVE7 [unknownCompartment3] → Glycine [cytoplasm] + L-Cysteine [cytoplasm]
   Genes: SAMN02745208_02128

932. O-Succinyl-L-homoserine succinate-lyase (adding cysteine)
   L-Cysteine [cytoplasm] + O-Succinyl-L-homoserine [cytoplasm] + 0.108629 prot-A0A8B4BT62 [unknownCompartment3] → Cystathionine [cytoplasm] + Succinate [cytoplasm]
   Genes: SAMN02745208_01240

933. Cystathionine L-homocysteine-lyase (deaminating)
   Cystathionine [cytoplasm] + H2O [cytoplasm] + 7.89889 prot-A0A8B4BTN1 [unknownCompartment3] → L-Homocysteine [cytoplasm] + NH3 [cytoplasm] + Pyruvate [cytoplasm]
   Genes: SAMN02745208_01239

934. L-Serine:pyruvate aminotransferase
   L-Serine [cytoplasm] + Pyruvate [cytoplasm] + 0.0890606 prot-A0A8B4BR93 [unknownCompartment3] → Hydroxypyruvate [cytoplasm] + L-Alanine [cytoplasm]
   Genes: SAMN02745208_00698

935. hydroxypyruvate reductase
   H+ [cytoplasm] + Hydroxypyruvate [cytoplasm] + NADPH [cytoplasm] + 0.692985 prot-A0A8B4BSM4 [unknownCompartment3] → Glycerate [cytoplasm] + NADP [cytoplasm]
   Genes: SAMN02745208_00988

936. L-Serine:pyruvate aminotransferase (reversible)
   Hydroxypyruvate [cytoplasm] + L-Alanine [cytoplasm] + 0.0890606 prot-A0A8B4BR93 [unknownCompartment3] → L-Serine [cytoplasm] + Pyruvate [cytoplasm]
   Genes: SAMN02745208_00698

937. L-Serine hydro-lyase (adding indoleglycerol-phosphate)
   L-Serine [cytoplasm] + indol [cytoplasm] + 0.161608 prot-A0A8B4BQP6 [unknownCompartment3] + 0.248548 prot-A0A8B4BR87 [unknownCompartment3] → H2O [cytoplasm] + L-Tryptophan [cytoplasm]
   Genes: SAMN02745208_00683 and SAMN02745208_00685

938. L-Serine hydro-lyase (adding indoleglycerol-phosphate)
   Indoleglycerol-phosphate [cytoplasm] + L-Serine [cytoplasm] + 0.161608 prot-A0A8B4BQP6 [unknownCompartment3] + 0.248548 prot-A0A8B4BR87 [unknownCompartment3] → Glyceraldehyde3-phosphate [cytoplasm] + H2O [cytoplasm] + L-Tryptophan [cytoplasm]
   Genes: SAMN02745208_00683 and SAMN02745208_00685

939. L-Serine hydro-lyase (adding homocysteine)
   L-Serine [cytoplasm] + Selenohomocysteine [cytoplasm] + 0.234758 prot-A0A8B4BVF2 [unknownCompartment3] → H2O [cytoplasm] + L-Selenocystathionine [cytoplasm]
   Genes: SAMN02745208_01003

940. L-Serine hydro-lyase (adding homocysteine) (reversible)
   H2O [cytoplasm] + L-Selenocystathionine [cytoplasm] + 0.234758 prot-A0A8B4BVF2 [unknownCompartment3] → L-Serine [cytoplasm] + Selenohomocysteine [cytoplasm]
   Genes: SAMN02745208_01003

941. L-alanine:NAD+ oxidoreductase (deaminating)
   H2O [cytoplasm] + L-Alanine [cytoplasm] + NAD [cytoplasm] + 0.00382368 prot-A0A8B4BT15 [unknownCompartment3] → H+ [cytoplasm] + NADH [cytoplasm] + NH3 [cytoplasm] + Pyruvate [cytoplasm]
   Genes: SAMN02745208_00160

942. L-Alanine racemase
   L-Alanine [cytoplasm] + 0.00761778 prot-A0A8B4BYT3 [unknownCompartment3] → D-Alanine [cytoplasm]
   Genes: SAMN02745208_02617

943. L-Alanine racemase (reversible)
   D-Alanine [cytoplasm] + 0.0114828 prot-A0A8B4BYT3 [unknownCompartment3] → L-Alanine [cytoplasm]
   Genes: SAMN02745208_02617

944. D-Alanine D-Alanine ligase (ADP-forming)
   ATP [cytoplasm] + 2 D-Alanine [cytoplasm] + 0.226312 prot-A0A8B4BVK0 [unknownCompartment3] → ADP [cytoplasm] + D-Ala-D-Ala [cytoplasm] + Phosphate [cytoplasm]
   Genes: SAMN02745208_02233

945. UDP-N-acetylmuramoyl-tripeptide--D-alanyl-D-alanine ligase
   ATP [cytoplasm] + D-Ala-D-Ala [cytoplasm] + UDP-N-acetylmuramoyl-L-alanyl-gamma-D-glutamyl-L-lysine [cytoplasm] + 7.25966 prot-A0A8B4BWV8 [unknownCompartment3] → ADP [cytoplasm] + Phosphate [cytoplasm] + UDPMurNAc [cytoplasm]
   Genes: SAMN02745208_02234

946. Cystathionine L-homocysteine-lyase (deaminating)
   Cystathionine [cytoplasm] + H2O [cytoplasm] + 8.13333 prot-A0A8B4BYQ1 [unknownCompartment3] → L-Homocysteine [cytoplasm] + NH3 [cytoplasm] + Pyruvate [cytoplasm]
   Genes: SAMN02745208_03072

947. L-Serine hydro-lyase (adding homocysteine) (reversible)
   Cystathionine [cytoplasm] + H2O [cytoplasm] + 0.234758 prot-A0A8B4BVF2 [unknownCompartment3] → L-Homocysteine [cytoplasm] + L-Serine [cytoplasm]
   Genes: SAMN02745208_01003

948. L-serine hydro-lyase (adding hydrogen sulfide, L-cysteine-forming) (reversible)
   H2O [cytoplasm] + L-Cysteine [cytoplasm] + 2.08555 prot-A0A8B4BVF2 [unknownCompartment3] → H2S [cytoplasm] + L-Serine [cytoplasm]
   Genes: SAMN02745208_01003

949. L-cysteine:2-oxoglutarate aminotransferase
   2-Oxoglutarate [cytoplasm] + L-Cysteine [cytoplasm] + 0.0377821 prot-A0A8B4BR23 [unknownCompartment3] → L-Glutamate [cytoplasm] + Mercaptopyruvate [cytoplasm]
   Genes: SAMN02745208_00249

950. alpha-aminoadipate aminotransferase;2-aminoadipatee:2-oxoglutarate aminotransferase;2-aminoadipate-2-oxoglutarate aminotransferase;L-2-aminoadipate aminotransferase (reversible)
   2-Oxoadipate [cytoplasm] + L-Glutamate [cytoplasm] + 0.0799707 prot-A0A8B4BRH5 [unknownCompartment3] → 2-Oxoglutarate [cytoplasm] + L-2-Aminoadipate [cytoplasm]
   Genes: SAMN02745208_00446

951. L-Valine:2-oxoglutarate aminotransferase
   2-Oxoglutarate [cytoplasm] + L-Valine [cytoplasm] + 0.00897721 prot-A0A8B4BUZ6 [unknownCompartment3] → 3-Methyl-2-oxobutanoate [cytoplasm] + L-Glutamate [cytoplasm]
   Genes: SAMN02745208_02032

952. 5-aminovalerate transaminase;5-aminovalerate aminotransferase (reversible)
   5-Oxopentanoate [cytoplasm] + L-Glutamate [cytoplasm] + 8.01852 prot-A0A8B4BRD9 [unknownCompartment3] → 2-Oxoglutarate [cytoplasm] + 5-Aminopentanoate [cytoplasm]
   Genes: SAMN02745208_00913

953. alpha-aminoadipate aminotransferase;2-aminoadipatee:2-oxoglutarate aminotransferase;2-aminoadipate-2-oxoglutarate aminotransferase;L-2-aminoadipate aminotransferase
   2-Oxoglutarate [cytoplasm] + L-2-Aminoadipate [cytoplasm] + 3.53957 prot-A0A8B4BWC9 [unknownCompartment3] → 2-Oxoadipate [cytoplasm] + L-Glutamate [cytoplasm]
   Genes: SAMN02745208_02343

954. 2-oxoadipate dehydrogenase
   2-Oxoadipate [cytoplasm] + CoA [cytoplasm] + NAD [cytoplasm] + 3.96386 prot-A0A8B4BQM4 [unknownCompartment3] → CO2 [cytoplasm] + Glutaryl-CoA [cytoplasm] + H+ [cytoplasm] + NADH [cytoplasm]
   Genes: SAMN02745208_00663

955. 2-oxoadipate dehydrogenase
   2-Oxoadipate [cytoplasm] + CoA [cytoplasm] + NAD [cytoplasm] + 0.0150235 prot-A0A8B4BTR5 [unknownCompartment3] → CO2 [cytoplasm] + Glutaryl-CoA [cytoplasm] + H+ [cytoplasm] + NADH [cytoplasm]
   Genes: SAMN02745208_01573

956. 2-oxoadipate dehydrogenase
   2-Oxoadipate [cytoplasm] + CoA [cytoplasm] + NAD [cytoplasm] + 0.0153325 prot-A0A8B4BTI3 [unknownCompartment3] → CO2 [cytoplasm] + Glutaryl-CoA [cytoplasm] + H+ [cytoplasm] + NADH [cytoplasm]
   Genes: SAMN02745208_01511

957. 2-oxoadipate dehydrogenase
   2-Oxoadipate [cytoplasm] + CoA [cytoplasm] + NAD [cytoplasm] + 0.0154273 prot-A0A8B4BRE6 [unknownCompartment3] → CO2 [cytoplasm] + Glutaryl-CoA [cytoplasm] + H+ [cytoplasm] + NADH [cytoplasm]
   Genes: SAMN02745208_00426

958. cysteate aminotransferase;L-cysteate aminotransferase (reversible)
   3-Sulfopyruvate [cytoplasm] + L-Glutamate [cytoplasm] + 0.018158 prot-A0A8B4BR23 [unknownCompartment3] → 2-Oxoglutarate [cytoplasm] + L-Cysteate [cytoplasm]
   Genes: SAMN02745208_00249

959. alpha-aminoadipate aminotransferase;2-aminoadipatee:2-oxoglutarate aminotransferase;2-aminoadipate-2-oxoglutarate aminotransferase;L-2-aminoadipate aminotransferase
   2-Oxoglutarate [cytoplasm] + L-2-Aminoadipate [cytoplasm] + 0.0665363 prot-A0A8B4BRH5 [unknownCompartment3] → 2-Oxoadipate [cytoplasm] + L-Glutamate [cytoplasm]
   Genes: SAMN02745208_00446